ModelinRefCondition_2ahhmp_c (bgoli/cbmpy-dev): Carotenoid biosynthesis
Organism: an organism or community that the file does not name
13 reactions.
The model file names no subsystems; reactions are grouped by the subsystem or pathway that their identifiers have in BiGG, VMH, KEGG or MetaCyc, so a group may be only a fragment of its pathway.

1. Geranylgeranyl-diphosphate_geranylgeranyl-diphosphate geranylgeranyltransferase (PHYTES), EC 2.5.1.32, 2.5.1.99
   2 Geranylgeranyl diphosphate → Diphosphate + Prephytoene diphosphate  (cytosol)

2. prephytoene diphosphate_geranylgeranyl-diphosphategeranylgeranyltransferase (PHYTES2)
   Prephytoene diphosphate → Diphosphate + Phytoene  (cytosol)

3. Phytoene dehydrogenase (PHYTEDH1)
   Nicotinamide adenine dinucleotide + Phytoene → H+ + Nicotinamide adenine dinucleotide - reduced + Phytofluene  (cytosol)

4. Phytofluene dehydrogenase(2) (PHYTFDH2)
   Nicotinamide adenine dinucleotide phosphate + Phytofluene → H+ + Nicotinamide adenine dinucleotide phosphate - reduced + zeta-Carotene  (cytosol)

5. zeta-carotene desaturase (ZCAROTDH1)
   H+ + O2 + Nicotinamide adenine dinucleotide phosphate - reduced + zeta-Carotene → 2 H2O + Nicotinamide adenine dinucleotide phosphate + Neurosporene  (cytosol)

6. zeta-carotene desaturase(2) (ZCAROTDH2)
   H+ + O2 + Nicotinamide adenine dinucleotide phosphate - reduced + Neurosporene → 2 H2O + Nicotinamide adenine dinucleotide phosphate + Lycopene  (cytosol)

7. Lycopene cyclase (LYCOPC), EC 5.5.1.19
   Lycopene → gamma-Carotene  (cytosol)

8. gamma carotene bcyclase (GCATENEC), EC 5.5.1.19
   gamma-Carotene → beta-Carotene  (cytosol)

9. beta-carotene ketolase (BCAROKE), EC 1.13.99, 1.14.99
   O2 + beta-Carotene → H2O + Echinenone  (cytosol)

10. beta-carotene hydroxylase (BCAROHX)
   H+ + O2 + Nicotinamide adenine dinucleotide phosphate - reduced + beta-Carotene → H2O + Nicotinamide adenine dinucleotide phosphate + beta-Cryptoxanthin  (cytosol)

11. beta-carotene hydroxylase (BCAROHX2)
   H+ + O2 + Nicotinamide adenine dinucleotide phosphate - reduced + beta-Cryptoxanthin → H2O + Nicotinamide adenine dinucleotide phosphate + Zeaxanthin  (cytosol)

12. Phytofluene dehydrogenase (PHYTFDH1)
   Nicotinamide adenine dinucleotide + Phytofluene → H+ + Nicotinamide adenine dinucleotide - reduced + zeta-Carotene  (cytosol)

13. Phytoene dehydrogenase(2) (PHYTEDH2)
   Nicotinamide adenine dinucleotide phosphate + Phytoene → H+ + Nicotinamide adenine dinucleotide phosphate - reduced + Phytofluene  (cytosol)